Pyrimidine metabolism in Leuconostoc mesenteroides subsp. mesenteroides J18
Subsystem of Path2Models BMID000000141927, a genome-scale metabolic model of Leuconostoc mesenteroides subsp. mesenteroides J18. It holds 40 reactions and 44 genes.
The model assigns no subsystems; reactions are grouped by the KEGG pathway of their KEGG reaction, so a group may be only a fragment of its pathway. Arrows are two-way because the pipeline did not curate directions.

1. ATP:UMP phosphotransferase, EC 2.7.4.14, 2.7.4.22, 2.7.4.25, 2.7.4.4
   UDP + ADP <=> ATP + UMP(2-)  (intracellular)
   Genes: MI1_05305 or MI1_05655
   KEGG R00158

2. UMP:diphosphate phospho-alpha-D-ribosyltransferase, EC 2.4.2.9
   uracil + 5-phosphoribosyl diphosphate <=> diphosphate(3-) + UMP(2-)  (intracellular)
   Genes: MI1_06020 or MI1_06365
   KEGG R00966

3. Orotidine-5'-phosphate:diphosphate phospho-alpha-D-ribosyl-transferase, EC 2.4.2.10
   orotate + 5-phosphoribosyl diphosphate <=> diphosphate(3-) + orotidine 5'-phosphate(3-)  (intracellular)
   Genes: MI1_05345
   KEGG R01870

4. orotidine-5'-phosphate carboxy-lyase (UMP-forming), EC 4.1.1.23
   H(+) + orotidine 5'-phosphate(3-) <=> CO(2) + UMP(2-)  (intracellular)
   Genes: MI1_05350
   KEGG R00965

5. Uridine triphosphate pyrophosphohydrolase, EC 3.1.3.31, 3.1.4.1, 3.6.1.19, 3.6.1.23, 3.6.1.8, 3.6.1.9
   H(+) + diphosphate(3-) + UMP(2-) <=> UTP (3-) + H2O  (intracellular)
   Genes: MI1_02755
   KEGG R00662

6. UTP:RNA uridylyltransferase, EC 2.7.7.48, 2.7.7.52, 2.7.7.6
   diphosphate(3-) + A 3'-phosphopolynucleotide <=> UTP (3-) + A 3'-phosphopolynucleotide  (intracellular)
   Genes: MI1_00880 or MI1_02280 or MI1_07385 or MI1_07945 or MI1_07950
   KEGG R00443

7. CTP:RNA cytidylyltransferase (DNA-directed), EC 2.7.7.48, 2.7.7.6
   A 3'-phosphopolynucleotide + CTP(3-) <=> diphosphate(3-) + A 3'-phosphopolynucleotide  (intracellular)
   Genes: MI1_00880 or MI1_02280 or MI1_07385 or MI1_07945 or MI1_07950
   KEGG R00442

8. Deoxycytidine triphosphate:DNA deoxynucleotidyltransferase (DNA-directed), EC 2.7.7.7
   diphosphate(3-) + DNA <=> dCTP(3-) + DNA  (intracellular)
   Genes: MI1_00010 or MI1_01130 or MI1_01155 or MI1_03135 or MI1_03255 or MI1_03555 or MI1_06840 or MI1_07130
   KEGG R00377

9. 2'-Deoxyuridine 5'-triphosphate:oxydized-thioredoxin 2'-oxidoreductase, EC 1.17.4.2
   thioredoxin + CTP(3-) <=> thioredoxin disulfide + H2O + dCTP(3-)  (intracellular)
   Genes: MI1_06890
   KEGG R02022

10. ATP:dCDP phosphotransferase, EC 2.7.4.6
   H(+) + ATP + dCDP <=> dCTP(3-) + ADP  (intracellular)
   Genes: MI1_07050
   KEGG R02326

11. 2'-Deoxyuridine 5'-diphosphate:oxidized-thioredoxin 2'-oxidoreductase, EC 1.17.4.1
   thioredoxin + UDP <=> thioredoxin disulfide + H2O + dUDP  (intracellular)
   Genes: MI1_01015 or MI1_01025
   KEGG R02018

12. ATP:dUDP phosphotransferase, EC 2.7.4.6
   H(+) + ATP + dUDP <=> dUTP(3-) + ADP  (intracellular)
   Genes: MI1_07050
   KEGG R02331

13. 2'-Deoxyuridine 5'-triphosphate:oxydized-thioredoxin 2'-oxidoreductase, EC 1.17.4.2
   thioredoxin disulfide + H2O + dUTP(3-) <=> UTP (3-) + thioredoxin  (intracellular)
   Genes: MI1_06890
   KEGG R02023

14. NADPH:oxidized-thioredoxin oxidoreductase, EC 1.6.4.5, 1.8.1.9
   H(+) + thioredoxin disulfide + NADPH <=> thioredoxin + NADP(+)  (intracellular)
   Genes: MI1_01230 or MI1_02705 or MI1_06425 or MI1_09916
   KEGG R02016

15. 2'-Deoxycytidine diphosphate:oxidized-thioredoxin 2'-oxidoreductase, EC 1.17.4.1
   thioredoxin + CDP <=> thioredoxin disulfide + H2O + dCDP  (intracellular)
   Genes: MI1_01015 or MI1_01025
   KEGG R02024

16. ATP:dCMP phosphotransferase, EC 2.7.4.14, 2.7.4.25, 2.7.4.-
   dCDP + ADP <=> dCMP(2-) + ATP  (intracellular)
   Genes: MI1_05655
   KEGG R01665

17. dCMP aminohydrolase, EC 3.5.4.12, 3.5.4.14
   H(+) + H2O + dCMP(2-) <=> NH4(+) + dUMP  (intracellular)
   Genes: MI1_02015
   KEGG R01663

18. dUTP nucleotidohydrolase, EC 3.6.1.19, 3.6.1.23
   H2O + dUTP(3-) <=> H(+) + diphosphate(3-) + dUMP  (intracellular)
   Genes: MI1_00650 or MI1_02755
   KEGG R02100

19. ATP:dUMP phosphotransferase, EC 2.7.4.14, 2.7.4.22, 2.7.4.25, 2.7.4.4, 2.7.4.9, 2.7.4.-
   dUDP + ADP <=> dUMP + ATP  (intracellular)
   Genes: MI1_01145
   KEGG R02098

20. ATP:deoxyuridine 5'-phosphotransferase, EC 2.7.1.21, 2.7.1.76
   H(+) + dUMP + ADP <=> ATP + 2'-deoxyuridine  (intracellular)
   Genes: MI1_07745
   KEGG R02099

21. Deoxycytidine aminohydrolase, EC 3.5.4.14, 3.5.4.5
   H(+) + H2O + 2'-deoxycytidine <=> NH4(+) + 2'-deoxyuridine  (intracellular)
   Genes: MI1_01935
   KEGG R02485

22. deoxyuridine:orthophosphate 2-deoxy-D-ribosyltransferase, EC 2.4.2.1, 2.4.2.2, 2.4.2.23, 2.4.2.4
   2'-deoxyuridine + phosphate <=> uracil + 2-deoxy-alpha-D-ribose 1-phosphate(2-)  (intracellular)
   Genes: MI1_RS09805
   KEGG R02484

23. UTP:ammonia ligase (ADP-forming), EC 6.3.4.2
   2 H(+) + CTP(3-) + ADP + phosphate <=> UTP (3-) + NH4(+) + ATP  (intracellular)
   Genes: MI1_02305
   KEGG R00571

24. Cytidine aminohydrolase, EC 3.5.4.5
   H(+) + H2O + cytidine <=> NH4(+) + uridine  (intracellular)
   Genes: MI1_01935
   KEGG R01878

25. ATP:UDP phosphotransferase, EC 2.7.4.6
   H(+) + UDP + ATP <=> UTP (3-) + ADP  (intracellular)
   Genes: MI1_07050
   KEGG R00156

26. UTP:L-glutamine amido-ligase (ADP-forming), EC 6.3.4.2
   2 H(+) + CTP(3-) + ADP + L-glutamate + phosphate <=> UTP (3-) + H2O + ATP + L-glutamine zwitterion  (intracellular)
   Genes: MI1_02305
   KEGG R00573

27. hydrogen-carbonate:L-glutamine amido-ligase (ADP-forming, carbamate-phosphorylating), EC 6.3.5.5
   H2O + 2 ATP + L-glutamine zwitterion + bicarbonate <=> 2 H(+) + carbamoyl phosphate(2-) + 2 ADP + L-glutamate + phosphate  (intracellular)
   Genes: MI1_05355 or MI1_05360 or MI1_06010 or MI1_06015
   KEGG R00575

28. carbamoyl-phosphate:L-aspartate carbamoyltransferase, EC 2.1.3.2
   H(+) + N-carbamoyl-L-aspartate(2-) + phosphate <=> carbamoyl phosphate(2-) + L-aspartate(1-)  (intracellular)
   Genes: MI1_05370
   KEGG R01397

29. 5,10-Methylenetetrahydrofolate:dUMP C-methyltransferase, EC 2.1.1.45
   (6R)-5,10-methylenetetrahydrofolate + dUMP <=> dTMP + dihydrofolate(2-)  (intracellular)
   Genes: MI1_02010 or MI1_06440
   KEGG R02101

30. ATP:dTMP phosphotransferase, EC 2.7.4.12, 2.7.4.9
   dTDP + ADP <=> dTMP + ATP  (intracellular)
   Genes: MI1_01145
   KEGG R02094

31. ATP:thymidine 5'-phosphotransferase, EC 2.7.1.21
   H(+) + dTMP + ADP <=> ATP + thymidine  (intracellular)
   Genes: MI1_07745
   KEGG R01567

32. deoxythymidine triphosphate:DNA deoxynucleotidyltransferase (DNA-directed), EC 2.7.7.7
   diphosphate(3-) + DNA <=> dTTP(3-) + DNA  (intracellular)
   Genes: MI1_00010 or MI1_01130 or MI1_01155 or MI1_03135 or MI1_03255 or MI1_03555 or MI1_06840 or MI1_07130
   KEGG R00378

33. ATP:dTDP phosphotransferase, EC 2.7.4.6
   H(+) + dTDP + ATP <=> dTTP(3-) + ADP  (intracellular)
   Genes: MI1_07050
   KEGG R02093

34. dCDP nucleotidohydrolase, EC 3.6.1.12, 3.6.1.15, 3.6.1.19, 3.6.1.6, 3.6.1.9
   H2O + dCDP <=> H(+) + dCMP(2-) + phosphate  (intracellular)
   Genes: MI1_05655
   KEGG R01667

35. (S)-dihydroorotate:fumarate oxidoreductase, EC 1.3.98.1
   orotate + succinate(2-) <=> (S)-dihydroorotate + fumarate(2-)  (intracellular)
   Genes: MI1_05585
   KEGG R01867

36. (S)-dihydroorotate amidohydrolase, EC 3.5.2.3
   H2O + (S)-dihydroorotate <=> H(+) + N-carbamoyl-L-aspartate(2-)  (intracellular)
   Genes: MI1_05365
   KEGG R01993

37. (S)-dihydroorotate:quinone oxidoreductase, EC 1.3.5.2
   orotate + a quinol <=> a quinone + (S)-dihydroorotate  (intracellular)
   Genes: MI1_05585
   KEGG R01868

38. (S)-dihydroorotate:NAD+ oxidoreductase, EC 1.3.1.14, 1.3.3.2, 1.3.99.11
   H(+) + NADH(2-) + orotate <=> (S)-dihydroorotate + NAD(+)  (intracellular)
   Genes: MI1_05585
   KEGG R01869

39. ATP:CDP phosphotransferase, EC 2.7.4.3, 2.7.4.6
   H(+) + CDP + ATP <=> CTP(3-) + ADP  (intracellular)
   Genes: MI1_07050
   KEGG R00570

40. ATP:CMP phosphotransferase, EC 2.7.4.14, 2.7.4.25, 2.7.4.3
   CDP + ADP <=> ATP + CMP  (intracellular)
   Genes: MI1_05655
   KEGG R00512